# Cardiolipin Biosynthesis CL(a-13:0/i-24:0/18:2(9Z,11Z)/i-20:0)[rac] (SMP0492063)

Organism: Homo sapiens
Category: Metabolite Pathway / Metabolic

## Description
Cardiolipin (CL) is an important component of the inner mitochondrial membrane where it constitutes about 20% of the total lipid composition. It is essential for the optimal function of numerous enzymes that are involved in mitochondrial energy metabolism (Wikipedia). Cardiolipin biosynthesis occurs mainly in the mitochondria, but there also exists an alternative synthesis route for CDP-diacylglycerol that takes place in the endoplasmic reticulum. This second route may supplement this pathway. All membrane-localized enzymes are coloured dark green in the image. First, dihydroxyacetone phosphate (or glycerone phosphate) from glycolysis is used by the cytosolic enzyme glycerol-3-phosphate dehydrogenase [NAD(+)] to synthesize sn-glycerol 3-phosphate. Second, the mitochondrial outer membrane enzyme glycerol-3-phosphate acyltransferase esterifies an acyl-group to the sn-1 position of sn-glycerol 3-phosphate to form 1-acyl-sn-glycerol 3-phosphate (lysophosphatidic acid or LPA). Third, the enzyme 1-acyl-sn-glycerol-3-phosphate acyltransferase converts LPA into phosphatidic acid (PA or 1,2-diacyl-sn-glycerol 3-phosphate) by esterifying an acyl-group to the sn-2 position of the glycerol backbone. PA is then transferred to the inner mitochondrial membrane to continue cardiolipin synthesis. Fourth, magnesium-dependent phosphatidate cytidylyltransferase catalyzes the conversion of PA into CDP-diacylglycerol. Fifth, CDP-diacylglycerol--glycerol-3-phosphate 3-phosphatidyltransferase synthesizes phosphatidylglycerophosphate (PGP). Sixth, phosphatidylglycerophosphatase and protein-tyrosine phosphatase dephosphorylates PGP to form phosphatidylglycerol (PG). Last, cardiolipin synthase catalyzes the synthesis of cardiolipin by transferring a phosphatidyl group from a second CDP-diacylglycerol to PG. It requires a divalent metal cation cofactor.

## Metabolites
Anteisotridecanoyl-CoA; CDP-DG(18:2(9Z,11Z)/i-20:0); CDP-DG(a-13:0/i-24:0); Coenzyme A; Cytidine monophosphate; Cytidine triphosphate; Dihydroxyacetone phosphate; Glycerol 3-phosphate; Hydrogen Ion; Isotetracosanoyl-CoA; LysoPA(a-13:0/0:0); NAD; NADH; PA(a-13:0/i-24:0); PG(16:0/16:0); PGP(a-13:0/i-24:0); Phosphate; Pyrophosphate; Water

## References
PMID 16678169, PMID 21173190, PMID 22409430, PMID 16460752, PMID 18238778, PMID 24549054, PMID 7772607, PMID 14702039, PMID 17974005